Metabolic pathways - Arachis hypogaea (peanut) (part 7 of 14)
KEGG pathway ahf01100
Organism: Arachis hypogaea (peanut) (Eukaryotes > Plants > Eudicots > Pea family)
Genes are placed on KEGG's reference pathway by orthology. The organism may not use every step.

[GPI-anchor biosynthesis, core oligosaccharide (module M00065, partly present)]
Step 9: (GlcN)1 (Ino(acyl)-P)1 (Man)3 (EtN)2 (P)2 <=> (GlcN)1 (Ino(acyl)-P)1 (Man)3 (EtN)3 (P)3. Phosphatidylethanolamine + G13044 <=> 1,2-Diacyl-sn-glycerol + G13152 (R12702, EC 2.7.-.-). Catalysed by GPI ethanolamine phosphate transferase 2/3 subunit F: 112700979.

[Siroheme biosynthesis, glutamyl-tRNA => siroheme (module M00846, partly present)]
Step 1: L-Glutamyl-tRNA(Glu) <=> (S)-4-Amino-5-oxopentanoate. Reaction R04109 (112703322, 112706286, 112728676, 112764488, 112764759, 112791329), as in step 2 of module M00121.
Step 2: (S)-4-Amino-5-oxopentanoate <=> 5-Aminolevulinate. Reaction R02272 (112696405, 112736837, 112755320, 112788925), as in step 3 of module M00121.
Step 3: 5-Aminolevulinate <=> Porphobilinogen. Reaction R00036 (112706046, 112762476), as in step 4 of module M00121.
Step 4: Porphobilinogen <=> Hydroxymethylbilane. Reaction R00084 (112737187, 112749747, 112789259, 112801395), as in step 5 of module M00121.
Step 5: Hydroxymethylbilane <=> Uroporphyrinogen III. Reaction R03165 (112705821, 112763736, 112765328), as in step 6 of module M00121.
Step 6: Uroporphyrinogen III <=> Precorrin 2. 2 S-Adenosyl-L-methionine + Uroporphyrinogen III <=> 2 S-Adenosyl-L-homocysteine + Precorrin 2 (R03194, EC 2.1.1.107). Catalysed by uroporphyrin-III C-methyltransferase: 112703060, 112770801.
Step 7: Precorrin 2 <=> Sirohydrochlorin. Reaction R03947. No gene is listed for this step.
Step 8: Sirohydrochlorin <=> Siroheme. Siroheme + 2 H+ <=> Fe2+ + Sirohydrochlorin (R02864, EC 4.99.1.4). Catalysed by sirohydrochlorin ferrochelatase: 112704150, 112751407, 112801949.

[Ubiquinone biosynthesis, eukaryotes, 4-hydroxybenzoate + polyprenyl-PP => ubiquinone (module M00128, partly present)]
Step 1: 4-Hydroxybenzoate + all-trans-Polyprenyl diphosphate <=> 4-Hydroxy-3-polyprenylbenzoate. all-trans-Polyprenyl diphosphate + 4-Hydroxybenzoate <=> 4-Hydroxy-3-polyprenylbenzoate + Diphosphate (R05000, EC 2.5.1.39). Catalysed by 4-hydroxybenzoate polyprenyltransferase: 112716100, 112743880, 112784849, 112797252.
Step 2: 4-Hydroxy-3-polyprenylbenzoate <=> 3,4-Dihydroxy-5-polyprenylbenzoate. 4-Hydroxy-3-polyprenylbenzoate + 2 Reduced [2Fe-2S] ferredoxin + Oxygen + 2 H+ <=> 3,4-Dihydroxy-5-polyprenylbenzoate + 2 Oxidized [2Fe-2S] ferredoxin + H2O (R08770, EC 1.14.15.45). Catalysed by 4-hydroxy-3-polyprenylbenzoate 5-hydroxylase / 2-methoxy-6-polyprenylphenol 4-hydroxylase: 112743551, 112743803, 112796932, 112797148.
Step 3: 3,4-Dihydroxy-5-polyprenylbenzoate <=> 3-Methoxy-4-hydroxy-5-polyprenylbenzoate. 3,4-Dihydroxy-5-polyprenylbenzoate + S-Adenosyl-L-methionine <=> 3-Methoxy-4-hydroxy-5-polyprenylbenzoate + S-Adenosyl-L-homocysteine (R08771, EC 2.1.1.114). Catalysed by polyprenyldihydroxybenzoate methyltransferase / 3-demethylubiquinol 3-O-methyltransferase: 112702018, 112765076.
Step 4: 3-Methoxy-4-hydroxy-5-polyprenylbenzoate <=> 2-Polyprenyl-6-methoxyphenol. 3-Methoxy-4-hydroxy-5-polyprenylbenzoate <=> 2-Polyprenyl-6-methoxyphenol + CO2 (R08772, EC 4.1.1.130). Catalysed by 4-hydroxy-3-methoxy-5-polyprenylbenzoate decarboxylase: 112715201, 112782430.
Step 5: 2-Polyprenyl-6-methoxyphenol <=> 2-Methoxy-6-all-trans-polyprenyl-1,4-benzoquinol. 2-Polyprenyl-6-methoxyphenol + 2 Reduced [2Fe-2S] ferredoxin + Oxygen + 2 H+ <=> 2-Methoxy-6-all-trans-polyprenyl-1,4-benzoquinol + 2 Oxidized [2Fe-2S] ferredoxin + H2O (R13426, EC 1.14.15.46). Catalysed by 4-hydroxy-3-polyprenylbenzoate 5-hydroxylase / 2-methoxy-6-polyprenylphenol 4-hydroxylase: 112743551, 112743803, 112796932, 112797148.
Step 6: 2-Methoxy-6-all-trans-polyprenyl-1,4-benzoquinol <=> 5-Methoxy-2-methyl-3-(all-trans-polyprenyl)benzene-1,4-diol. S-Adenosyl-L-methionine + 2-Methoxy-6-all-trans-polyprenyl-1,4-benzoquinol <=> S-Adenosyl-L-homocysteine + 5-Methoxy-2-methyl-3-(all-trans-polyprenyl)benzene-1,4-diol (R09737, EC 2.1.1.201). Catalysed by 2-methoxy-6-polyprenyl-1,4-benzoquinol methylase: 112709777, 112775930.
Step 7: 5-Methoxy-2-methyl-3-(all-trans-polyprenyl)benzene-1,4-diol => 2-Polyprenyl-3-methyl-6-methoxy-1,4-benzoquinone. Reaction R13456. No gene is listed for this step.
Step 8: 2-Polyprenyl-3-methyl-6-methoxy-1,4-benzoquinone <=> 2-Polyprenyl-3-methyl-5-hydroxy-6-methoxy-1,4-benzoquinone. Reaction R13408. No gene is listed for this step.
Step 9: 2-Polyprenyl-3-methyl-5-hydroxy-6-methoxy-1,4-benzoquinone <=> Ubiquinone. 2-Polyprenyl-3-methyl-5-hydroxy-6-methoxy-1,4-benzoquinone + S-Adenosyl-L-methionine <=> Ubiquinone + S-Adenosyl-L-homocysteine (R08781, EC 2.1.1.64). Catalysed by polyprenyldihydroxybenzoate methyltransferase / 3-demethylubiquinol 3-O-methyltransferase: 112702018, 112765076.

[Malonate semialdehyde pathway, propanoyl-CoA => acetyl-CoA (module M00013, partly present)]
Step 1: Propanoyl-CoA <=> Propenoyl-CoA. Propanoyl-CoA + Oxygen <=> Propenoyl-CoA + Hydrogen peroxide (R12356, EC 1.3.3.6). Catalysed by acyl-CoA oxidase: 112720783, 112728005, 112733299, 112737736, 112747745, 112789861, 112791264, 112796916, 112800352, 112802428.
Step 2: Propenoyl-CoA <=> 3-Hydroxypropionyl-CoA. 3-Hydroxypropionyl-CoA <=> Propenoyl-CoA + H2O (R03045, EC 4.2.1.17). Catalysed by enoyl-CoA hydratase: 112703210, 112723176.
Step 3: 3-Hydroxypropionyl-CoA <=> 3-Hydroxypropanoate. 3-Hydroxypropanoate + CoA <=> 3-Hydroxypropionyl-CoA + H2O (R03158, EC 3.1.2.4). Catalysed by 3-hydroxyisobutyryl-CoA hydrolase: 112697562, 112710279, 112714984, 112726742, 112735600, 112738132, 112749373, 112749374, 112749375, 112751631, 112751632, 112755794, 112767277, 112776490, 112784407, 112790270, 112799735, 112799736, 112801742, 112803656, 112803657.
Step 4: 3-Hydroxypropanoate <=> 3-Oxopropanoate. 3-Hydroxypropanoate + NAD+ <=> 3-Oxopropanoate + NADH + H+ (R01608, EC 1.1.1.59). Catalysed by 3-hydroxyisobutyrate/3-hydroxypropionate dehydrogenase: 112741474, 112796184.
Step 5: 3-Oxopropanoate <=> Acetyl-CoA. 3-Oxopropanoate + CoA + NAD+ <=> Acetyl-CoA + CO2 + NADH + H+ (R00705, EC 1.2.1.18, 1.2.1.27). Catalysed by malonate-semialdehyde dehydrogenase (acetylating) / methylmalonate-semialdehyde dehydrogenase: 112733384, 112733823, 112791317. Alternatively: 3-Oxopropanoate + CoA + NADP+ <=> Acetyl-CoA + CO2 + NADPH + H+ (R00706, EC 1.2.1.18). Catalysed by malonate-semialdehyde dehydrogenase (acetylating) / methylmalonate-semialdehyde dehydrogenase: 112733384, 112733823, 112791317.

[Purine degradation, xanthine => urea (module M00546, partly present)]
Step 1: Xanthine <=> Urate. Reaction R02103 (112706649, 112771662), as in step 7 of module M00958. Alternatively: Reaction R02107 (112706649, 112771662), as in step 7 of module M00958.
Step 2: Urate <=> 5-Hydroxyisourate. Urate + Oxygen + H2O <=> 5-Hydroxyisourate + Hydrogen peroxide (R02106, EC 1.7.3.3). Catalysed by urate oxidase: 112727467, 112727863, 112744064, 112749077, 112783692, 112786132, 112790539.
Step 3: 5-Hydroxyisourate <=> 5-Hydroxy-2-oxo-4-ureido-2,5-dihydro-1H-imidazole-5-carboxylate. 5-Hydroxyisourate + H2O <=> 5-Hydroxy-2-oxo-4-ureido-2,5-dihydro-1H-imidazole-5-carboxylate (R06601, EC 3.5.2.17). Catalysed by 5-hydroxyisourate hydrolase / 2-oxo-4-hydroxy-4-carboxy-5-ureidoimidazoline decarboxylase: 112696682, 112705062, 112707446, 112708090, 112710281, 112711509, 112714737, 112714866, 112717587, 112717773, 112718414, 112721728, 112721845, 112728165, 112729765, 112730271, 112730313, 112730348, 112730444, 112733783, 112742149, 112742258, 112742670, 112742780, 112743971, 112748879, 112749132, 112750759, 112754492, 112757038, 112757468, 112757716, 112757916, 112762813, 112762848, 112763910, 112769010, 112769455, 112769808, 112770256, 112770373, 112771617, 112771633, 112771655, 112773279, 112775134, 112775748, 112776180, 112777104, 112778321, 112778700, 112779156, 112784516, 112785429, 112786340, 112786381, 112794643, 112794801, 112794945, 112795003, 112796607, 112800011, 112804268, 112805708, 112805992, 114925974; hydroxyisourate hydrolase: 112696889, 112728523, 112754748, 112755851, 112755882.
Step 4: 5-Hydroxy-2-oxo-4-ureido-2,5-dihydro-1H-imidazole-5-carboxylate <=> (S)-Allantoin. 5-Hydroxy-2-oxo-4-ureido-2,5-dihydro-1H-imidazole-5-carboxylate <=> (S)-Allantoin + CO2 (R06604, EC 4.1.1.97). Catalysed by 5-hydroxyisourate hydrolase / 2-oxo-4-hydroxy-4-carboxy-5-ureidoimidazoline decarboxylase: 112696682, 112705062, 112707446, 112708090, 112710281, 112711509, 112714737, 112714866, 112717587, 112717773, 112718414, 112721728, 112721845, 112728165, 112729765, 112730271, 112730313, 112730348, 112730444, 112733783, 112742149, 112742258, 112742670, 112742780, 112743971, 112748879, 112749132, 112750759, 112754492, 112757038, 112757468, 112757716, 112757916, 112762813, 112762848, 112763910, 112769010, 112769455, 112769808, 112770256, 112770373, 112771617, 112771633, 112771655, 112773279, 112775134, 112775748, 112776180, 112777104, 112778321, 112778700, 112779156, 112784516, 112785429, 112786340, 112786381, 112794643, 112794801, 112794945, 112795003, 112796607, 112800011, 112804268, 112805708, 112805992, 114925974.
Step 5: (S)-Allantoin <=> Allantoate. (S)-Allantoin + H2O <=> Allantoate (R02425, EC 3.5.2.5). Catalysed by allantoinase: 112714600, 112784002.
Step 6: Allantoate <=> Urea. Reaction R02422. No gene is listed for this step.

[Ornithine-ammonia cycle (module M00978, partly present)]
Step 1: Ammonia <=> L-Glutamine. ATP + L-Glutamate + Ammonia <=> ADP + Orthophosphate + L-Glutamine (R00253, EC 6.3.1.2). Catalysed by glutamine synthetase: 112705234, 112722997, 112733725, 112741136, 112750899, 112791650, 112795826, 112802373.
Step 2: L-Glutamine <=> Carbamoyl phosphate. 2 ATP + L-Glutamine + HCO3- + H2O <=> 2 ADP + Orthophosphate + L-Glutamate + Carbamoyl phosphate (R00575, EC 6.3.5.5). Catalysed by carbamoyl-phosphate synthase large subunit: 112706766, 112736477, 112764821, 112770641, 112785784; carbamoyl-phosphate synthase small subunit: 112715286, 112715875, 112782840, 112785164.
Step 3: Carbamoyl phosphate <=> L-Citrulline. Reaction R01398 (112697990, 140179772), as in step 1 of module M00844.
Step 4: L-Citrulline <=> N-(L-Arginino)succinate. Reaction R01954 (112743743, 112797112), as in step 2 of module M00844.
Step 5: N-(L-Arginino)succinate <=> L-Arginine. Reaction R01086 (112706248, 112726727, 112764810), as in step 3 of module M00844.
Step 6: L-Arginine <=> CO2 + Ammonia. Reaction R13308. No gene is listed for this step.

[Ascorbate biosynthesis, animals, glucose-1P => ascorbate (module M00129, partly present)]
Step 1: D-Glucose 1-phosphate <=> UDP-glucose. Reaction R00289 (112727156, 112733777, 112791686, 112706017, 112764737, 114927234, 112715329, 112783724), as in step 1 of module M00854.
Step 2: UDP-glucose <=> UDP-glucuronate. Reaction R00286 (112709782, 112716472, 112722570, 112734145, 112744548, 112750255, 112782724, 112791983, 112797843, 112801640), as in step 1 of module M00997.
Step 3: UDP-glucuronate <=> beta-D-Glucuronoside. Reaction R01383. No gene is listed for this step.
Step 4: beta-D-Glucuronoside <=> D-Glucuronate. Reaction R01478. No gene is listed for this step.
Step 5: D-Glucuronate <=> L-Gulonate. L-Gulonate + NADP+ <=> D-Glucuronate + NADPH + H+ (R01481, EC 1.1.1.2). Catalysed by alcohol dehydrogenase (NADP+): 112697292, 112727795, 112727799, 112727801, 112727802, 112743521, 112743522, 112743524, 112748273, 112748305, 112748321, 112748327, 112748336, 112755192, 112796908, 112796910.
Step 6: L-Gulonate <=> L-Gulono-1,4-lactone. Reaction R02933. No gene is listed for this step.
Step 7: L-Gulono-1,4-lactone => Ascorbate. L-Gulono-1,4-lactone + Oxygen <=> L-xylo-Hexulonolactone + Hydrogen peroxide (R03184, EC 1.1.3.8). Catalysed by L-gulonolactone oxidase: 112695261, 112726583, 112734285, 112754172, 112755425, 112755430, 112755578, 112755579. Then: Ascorbate <=> L-xylo-Hexulonolactone (R00647). Non-enzymatic. Alternatively: L-Gulono-1,4-lactone + Oxygen <=> Ascorbate + Hydrogen peroxide (R10053, EC 1.1.3.8). Catalysed by L-gulonolactone oxidase: 112695261, 112726583, 112734285, 112754172, 112755425, 112755430, 112755578, 112755579.

[Pantothenate biosynthesis, valine/L-aspartate => pantothenate (module M00119, partly present)]
Step 1: L-Valine <=> 3-Methyl-2-oxobutanoic acid. Reaction R01214 (112706394, 112728658, 112728659, 112729468, 112766219, 112791346, 112791347, 112791348, 112800455), as in step 5 of module M00019.
Step 2: 3-Methyl-2-oxobutanoic acid <=> 2-Dehydropantoate. 5,10-Methylenetetrahydrofolate + 3-Methyl-2-oxobutanoic acid + H2O <=> Tetrahydrofolate + 2-Dehydropantoate (R01226, EC 2.1.2.11). Catalysed by 3-methyl-2-oxobutanoate hydroxymethyltransferase: 112726359, 112732882, 112801119.
Step 3: 2-Dehydropantoate <=> (R)-Pantoate. Reaction R02472. No gene is listed for this step.
Step 4: New starting compound: L-Aspartate <=> beta-Alanine. L-Aspartate <=> beta-Alanine + CO2 (R00489, EC 4.1.1.15). Catalysed by glutamate decarboxylase: 112702564, 112733757, 112740965, 112750846, 112767335, 112791675, 112795681, 112802416.
Step 5: (R)-Pantoate + beta-Alanine <=> Pantothenate. ATP + (R)-Pantoate + beta-Alanine <=> AMP + Diphosphate + Pantothenate (R02473, EC 6.3.2.1). Catalysed by pantoate--beta-alanine ligase: 112703405, 112707870, 112770977.

[beta-Oxidation, peroxisome, VLCFA (module M00861, partly present)]
Step 1: (6Z,9Z,12Z,15Z,18Z,21Z)-Tetracosahexaenoyl-CoA => (2E,6Z,9Z,12Z,15Z,18Z,21Z)-Tetracosaheptaenoyl-CoA. (6Z,9Z,12Z,15Z,18Z,21Z)-Tetracosahexaenoyl-CoA + Oxygen <=> (2E,6Z,9Z,12Z,15Z,18Z,21Z)-Tetracosaheptaenoyl-CoA + Hydrogen peroxide (R07934, EC 1.3.3.6). Catalysed by acyl-CoA oxidase: 112720783, 112728005, 112733299, 112737736, 112747745, 112789861, 112791264, 112796916, 112800352, 112802428.
Step 2: (2E,6Z,9Z,12Z,15Z,18Z,21Z)-Tetracosaheptaenoyl-CoA => (3R,6Z,9Z,12Z,15Z,18Z,21Z)-3-Hydroxytetracosahexaenoyl-CoA. Reaction R07935. No gene is listed for this step.
Step 3: (3R,6Z,9Z,12Z,15Z,18Z,21Z)-3-Hydroxytetracosahexaenoyl-CoA => (6Z,9Z,12Z,15Z,18Z,21Z)-3-Oxotetracosahexaenoyl-CoA. Reaction R07936. No gene is listed for this step.
Step 4: (6Z,9Z,12Z,15Z,18Z,21Z)-3-Oxotetracosahexaenoyl-CoA => (4Z,7Z,10Z,13Z,16Z,19Z)-Docosahexaenoyl-CoA. (4Z,7Z,10Z,13Z,16Z,19Z)-Docosahexaenoyl-CoA + Acetyl-CoA <=> CoA + (6Z,9Z,12Z,15Z,18Z,21Z)-3-Oxotetracosahexaenoyl-CoA (R07937, EC 2.3.1.16). Catalysed by acetyl-CoA acyltransferase 1: 112719642, 112727452, 112727727, 112729323, 112743636, 112747542, 112778280.
Step 5: New starting compound: (6Z,9Z,12Z,15Z,18Z)-Tetracosapentaenoyl-CoA => (2E,6Z,9Z,12Z,15Z,18Z)-Tetracosahexaenoyl-CoA. (6Z,9Z,12Z,15Z,18Z)-Tetracosapentaenoyl-CoA + Oxygen <=> (2E,6Z,9Z,12Z,15Z,18Z)-Tetracosahexaenoyl-CoA + Hydrogen peroxide (R07950, EC 1.3.3.6). Catalysed by acyl-CoA oxidase: 112720783, 112728005, 112733299, 112737736, 112747745, 112789861, 112791264, 112796916, 112800352, 112802428.
Step 6: (2E,6Z,9Z,12Z,15Z,18Z)-Tetracosahexaenoyl-CoA => (3R,6Z,9Z,12Z,15Z,18Z)-3-Hydroxytetracosapentaenoyl-CoA. Reaction R07951. No gene is listed for this step.
Step 7: (3R,6Z,9Z,12Z,15Z,18Z)-3-Hydroxytetracosapentaenoyl-CoA => (6Z,9Z,12Z,15Z,18Z)-3-Oxotetracosapentaenoyl-CoA. Reaction R07952. No gene is listed for this step.
Step 8: (6Z,9Z,12Z,15Z,18Z)-3-Oxotetracosapentaenoyl-CoA => (4Z,7Z,10Z,13Z,16Z)-Docosapentaenoyl-CoA. (4Z,7Z,10Z,13Z,16Z)-Docosapentaenoyl-CoA + Acetyl-CoA <=> CoA + (6Z,9Z,12Z,15Z,18Z)-3-Oxotetracosapentaenoyl-CoA (R07953, EC 2.3.1.16). Catalysed by acetyl-CoA acyltransferase 1: 112719642, 112727452, 112727727, 112729323, 112743636, 112747542, 112778280.

[Mugineic acid biosynthesis, methionine => 3-epihydroxymugineic acid (module M00953, partly present)]
Step 1: L-Methionine <=> S-Adenosyl-L-methionine. Reaction R00177 (112695610, 112695681, 112696025, 112696036, 112696054, 112696568, 112707447, 112722671, 112754196, 112756986, 112758002, 112797158, 112797165), as in step 1 of module M00034.
Step 2: S-Adenosyl-L-methionine <=> Nicotianamine. 3 S-Adenosyl-L-methionine <=> 3 5'-Methylthioadenosine + Nicotianamine (R00075, EC 2.5.1.43). Catalysed by nicotianamine synthase: 112695583, 112703449, 112710725, 112758211, 112768963, 112779605.
Step 3: Nicotianamine <=> 3''-Deamino-3''-oxonicotianamine. Reaction R07277. No gene is listed for this step.
Step 4: 3''-Deamino-3''-oxonicotianamine <=> 2'-Deoxymugineic acid. 2'-Deoxymugineic acid + NAD+ <=> 3''-Deamino-3''-oxonicotianamine + NADH + H+ (R07141, EC 1.1.1.285). Catalysed by 3''-deamino-3''-oxonicotianamine reductase: 112702529, 112747182, 112747185, 112750858, 112750860, 112750861, 112766923, 112799814, 112799816, 112802406, 140172854. Alternatively: 2'-Deoxymugineic acid + NADP+ <=> 3''-Deamino-3''-oxonicotianamine + NADPH + H+ (R07142, EC 1.1.1.285). Catalysed by 3''-deamino-3''-oxonicotianamine reductase: 112702529, 112747182, 112747185, 112750858, 112750860, 112750861, 112766923, 112799814, 112799816, 112802406, 140172854.
Step 5: 2'-Deoxymugineic acid <=> Mugineic acid. Reaction R07185. No gene is listed for this step.
Step 6: Mugineic acid <=> 3-Epihydroxymugineic acid. Reaction R07186. No gene is listed for this step.
Step 7: From the product of step 4: 2'-Deoxymugineic acid <=> 3-Epihydroxy-2'-deoxymugineic acid. Reaction R07187. No gene is listed for this step.
Step 8: 3-Epihydroxy-2'-deoxymugineic acid <=> 3-Epihydroxymugineic acid. Reaction R12826. No gene is listed for this step.

[Pantothenate biosynthesis, 2-oxoisovalerate/spermine => pantothenate (module M00913, partly present)]
Step 1: 3-Methyl-2-oxobutanoic acid <=> 2-Dehydropantoate. Reaction R01226 (112726359, 112732882, 112801119), as in step 2 of module M00119.
Step 2: 2-Dehydropantoate <=> (R)-Pantoate. Reaction R02472. No gene is listed for this step.
Step 3: New starting compound: Spermine <=> 3-Aminopropanal. Spermine + Oxygen + H2O <=> Spermidine + 3-Aminopropanal + Hydrogen peroxide (R09076, EC 1.5.3.16, 1.5.3.17). Catalysed by spermine oxidase: 112697179, 112723630, 112738210, 112790346; polyamine oxidase: 112707520, 112737337, 112772066, 112789417; polyamine oxidase: 112702079, 112702606, 112733789, 112766845, 112767401, 112791693.
Step 4: 3-Aminopropanal <=> beta-Alanine. 3-Aminopropanal + NAD+ + H2O <=> beta-Alanine + NADH + H+ (R00904, EC 1.2.1.3). Catalysed by aldehyde dehydrogenase (NAD+): 112695582, 112703272, 112705758, 112706053, 112706654, 112707970, 112717712, 112720319, 112722365, 112723166, 112733037, 112733931, 112736727, 112741653, 112748899, 112750770, 112764215, 112765057, 112770600, 112773076, 112773183, 112788835, 112789616, 112791071, 112791810, 112796333, 112802492; aldehyde dehydrogenase family 7 member A1: 112738351, 112790524.
Step 5: (R)-Pantoate + beta-Alanine <=> Pantothenate. Reaction R02473 (112703405, 112707870, 112770977), as in step 5 of module M00119.

[Phenylalanine biosynthesis, chorismate => phenylpyruvate => phenylalanine (module M00024, partly present)]
Step 1: Chorismate <=> Prephenate. Reaction R01715 (112697561, 112716454, 112744517, 112755792, 112783825, 112797820), as in step 1 of module M00910.
Step 2: Prephenate <=> Phenylpyruvate. Prephenate <=> Phenylpyruvate + H2O + CO2 (R01373, EC 4.2.1.51, 4.2.1.91). Catalysed by arogenate/prephenate dehydratase: 112705832, 112706879, 112706992, 112722892, 112736403, 112736559, 112771403, 112772497, 112784870, 112786560.
Step 3: Phenylpyruvate <=> L-Phenylalanine. L-Phenylalanine + 2-Oxoglutarate <=> Phenylpyruvate + L-Glutamate (R00694, EC 2.6.1.1, 2.6.1.5, 2.6.1.9). Catalysed by aspartate aminotransferase, chloroplastic: 112697536, 112755759; tyrosine aminotransferase: 112707148, 112707762, 112737703, 112737991, 112771508, 112772365, 112789831, 112790135; histidinol-phosphate aminotransferase: 112697622, 112755861; aspartate aminotransferase, cytoplasmic: 112716157, 112783205; aspartate aminotransferase, mitochondrial: 112737780, 112789911, 112789912; bifunctional aspartate aminotransferase and glutamate/aspartate-prephenate aminotransferase: 112715229, 112733285, 112771274, 112783620, 112791255.

[Methionine degradation (module M00035, partly present)]
Step 1: L-Methionine <=> S-Adenosyl-L-methionine. Reaction R00177 (112695610, 112695681, 112696025, 112696036, 112696054, 112696568, 112707447, 112722671, 112754196, 112756986, 112758002, 112797158, 112797165), as in step 1 of module M00034.
Step 2: S-Adenosyl-L-methionine <=> S-Adenosyl-L-homocysteine. S-Adenosyl-L-methionine + DNA cytosine <=> S-Adenosyl-L-homocysteine + 5-Methylcytosine in DNA (R04858, EC 2.1.1.37). Catalysed by DNA (cytosine-5)-methyltransferase 1: 112747667, 112751272, 112751621, 112783544, 112798058, 112800277, 112801761, 112802078; DNA (cytosine-5)-methyltransferase 3: 112695529, 112758112.
Step 3: S-Adenosyl-L-homocysteine <=> L-Homocysteine. S-Adenosyl-L-homocysteine + H2O <=> Adenosine + L-Homocysteine (R00192, EC 3.13.2.1). Catalysed by adenosylhomocysteinase: 112736247, 112740966, 112792643, 112795682.
Step 4: L-Serine + L-Homocysteine <=> L-Cystathionine. Reaction R01290. No gene is listed for this step.

[Inositol phosphate metabolism, PI=> PIP2 => Ins(1,4,5)P3 => Ins(1,3,4,5)P4 (module M00130, partly present)]
Step 1: 1-Phosphatidyl-D-myo-inositol <=> 1-Phosphatidyl-1D-myo-inositol 4-phosphate. ATP + 1-Phosphatidyl-D-myo-inositol <=> ADP + 1-Phosphatidyl-1D-myo-inositol 4-phosphate (R03361, EC 2.7.1.67). Catalysed by phosphatidylinositol 4-kinase A: 112706493, 112764546; phosphatidylinositol 4-kinase B: 112715906, 112733101, 112784157, 112791123.
Step 2: 1-Phosphatidyl-1D-myo-inositol 4-phosphate <=> 1-Phosphatidyl-D-myo-inositol 4,5-bisphosphate. ATP + 1-Phosphatidyl-1D-myo-inositol 4-phosphate <=> ADP + 1-Phosphatidyl-D-myo-inositol 4,5-bisphosphate (R03469, EC 2.7.1.68). Catalysed by 1-phosphatidylinositol-4-phosphate 5-kinase: 112695936, 112696583, 112705395, 112706112, 112708002, 112714966, 112715594, 112718038, 112728925, 112733002, 112734308, 112754288, 112756318, 112759714, 112764335, 112769055, 112771179, 112782288, 112782978, 112784662, 112791048, 112792133.
Step 3: 1-Phosphatidyl-D-myo-inositol 4,5-bisphosphate <=> D-myo-Inositol 1,4,5-trisphosphate. 1-Phosphatidyl-D-myo-inositol 4,5-bisphosphate + H2O <=> D-myo-Inositol 1,4,5-trisphosphate + 1,2-Diacyl-sn-glycerol (R03435, EC 3.1.4.11). Catalysed by phosphatidylinositol phospholipase C, delta: 112701098, 112702379, 112702380, 112702896, 112702897, 112715383, 112715387, 112715388, 112762770, 112764916, 112765580, 112766779, 112767284, 112782807, 112783320, 112785208.
Step 4: D-myo-Inositol 1,4,5-trisphosphate <=> 1D-myo-Inositol 1,3,4,5-tetrakisphosphate. Reaction R03433. No gene is listed for this step.

[CMP-KDO biosynthesis, ribulose-5P => CMP-KDO (module M00063, partly present)]
Step 1: D-Ribulose 5-phosphate <=> D-Arabinose 5-phosphate. D-Arabinose 5-phosphate <=> D-Ribulose 5-phosphate (R01530, EC 5.3.1.13). Catalysed by arabinose-5-phosphate isomerase: 112695197, 112758715.
Step 2: D-Arabinose 5-phosphate <=> 3-Deoxy-D-manno-octulosonate 8-phosphate. 3-Deoxy-D-manno-octulosonate 8-phosphate + Orthophosphate <=> Phosphoenolpyruvate + D-Arabinose 5-phosphate + H2O (R03254, EC 2.5.1.55). Catalysed by 2-dehydro-3-deoxyphosphooctonate aldolase (KDO 8-P synthase): 112722557, 112722560, 112722563, 112722564, 112724045, 112744355, 112797651.
Step 3: 3-Deoxy-D-manno-octulosonate 8-phosphate <=> 3-Deoxy-D-manno-octulosonate. Reaction R03350. No gene is listed for this step.
Step 4: 3-Deoxy-D-manno-octulosonate <=> CMP-3-deoxy-D-manno-octulosonate. CTP + 3-Deoxy-D-manno-octulosonate <=> Diphosphate + CMP-3-deoxy-D-manno-octulosonate (R03351, EC 2.7.7.38). Catalysed by 3-deoxy-manno-octulosonate cytidylyltransferase (CMP-KDO synthetase): 112737970, 112769362, 112790112.

[Isoleucine biosynthesis, pyruvate => 2-oxobutanoate (module M00535, partly present)]
Step 1: Pyruvate <=> (R)-2-Methylmalate. Reaction R07399. No gene is listed for this step.
Step 2: (R)-2-Methylmalate <=> 2-Methylmaleate. (R)-2-Methylmalate <=> 2-Methylmaleate + H2O (R03896, EC 4.2.1.35). Catalysed by 3-isopropylmalate/(R)-2-methylmalate dehydratase large subunit: 112708188, 112711361, 112779389, 112782993; 3-isopropylmalate/(R)-2-methylmalate dehydratase small subunit: 112709797, 112775576.
Step 3: 2-Methylmaleate <=> D-erythro-3-Methylmalate. 2-Methylmaleate + H2O <=> D-erythro-3-Methylmalate (R03898, EC 4.2.1.35). Catalysed by 3-isopropylmalate/(R)-2-methylmalate dehydratase large subunit: 112708188, 112711361, 112779389, 112782993; 3-isopropylmalate/(R)-2-methylmalate dehydratase small subunit: 112709797, 112775576.
Step 4: D-erythro-3-Methylmalate <=> 2-Oxobutanoate. 2-Oxobutanoate + CO2 + NADH + H+ <=> D-erythro-3-Methylmalate + NAD+ (R00994, EC 1.1.1.85). Catalysed by 3-isopropylmalate dehydrogenase: 112703791, 112717958, 112730461, 112762461, 112770996.

[Galactose degradation, Leloir pathway, galactose => alpha-D-glucose-1P (module M00632, partly present)]
Step 1: D-Galactose <=> alpha-D-Galactose (R10619, EC 5.1.3.3). Catalysed by aldose 1-epimerase: 112716376, 112716377, 112724028, 112744476, 112750982, 112782867, 112783737, 112786659, 112797767, 112802335.
Step 2: alpha-D-Galactose <=> alpha-D-Galactose 1-phosphate. Reaction R01092. No gene is listed for this step.
Step 3: alpha-D-Galactose 1-phosphate + UDP-glucose <=> UDP-alpha-D-galactose + D-Glucose 1-phosphate. UDP-glucose + alpha-D-Galactose 1-phosphate <=> D-Glucose 1-phosphate + UDP-alpha-D-galactose (R00955, EC 2.7.7.12). Catalysed by UDPglucose--hexose-1-phosphate uridylyltransferase: 112716867, 112782709.
Step 4: UDP-alpha-D-galactose <=> UDP-glucose. UDP-glucose <=> UDP-alpha-D-galactose (R00291, EC 5.1.3.2). Catalysed by UDP-glucose 4-epimerase: 112706798, 112722762, 112727578, 112732429, 112732816, 112749730, 112790783, 112790942, 112801411.

[Keratan sulfate degradation (module M00079, partly present)]
Step 1: Keratan sulfate <=> (Gal)2 (GlcNAc)2 (S)3. Reaction R07805. No gene is listed for this step.
Step 2: (Gal)2 (GlcNAc)2 (S)3 <=> (Gal)2 (GlcNAc)2 (S)2. Reaction R07806. No gene is listed for this step.
Step 3: (Gal)2 (GlcNAc)2 (S)2 <=> (Gal)1 (GlcNAc)2 (S)2. G01977 + H2O <=> G13073 + D-Galactose (R07807, EC 3.2.1.23). Catalysed by beta-galactosidase: 112706517, 112771157.
Step 4: (Gal)1 (GlcNAc)2 (S)2 <=> (Gal)1 (GlcNAc)2 (S)1. Reaction R07808. No gene is listed for this step.
Step 5: (Gal)1 (GlcNAc)2 (S)1 <=> (Gal)1 (GlcNAc)1 (S)1. G13074 + H2O <=> G01391 + N-Acetyl-D-glucosamine (R07809, EC 3.2.1.52). Catalysed by hexosaminidase: 112703029, 112712310, 112744846, 112772054, 112776129, 112798136.
  Alternative to steps 4-5: (Gal)1 (GlcNAc)2 (S)2 <=> (Gal)1 (GlcNAc)1 (S)1. G13073 + H2O <=> G01391 + N-Acetyl-D-glucosamine 6-sulfate (R07810, EC 3.2.1.52). Catalysed by hexosaminidase: 112703029, 112712310, 112744846, 112772054, 112776129, 112798136.

[Betaine degradation, bacteria, betaine => pyruvate (module M00975, partly present)]
Step 1: Betaine <=> N,N-Dimethylglycine. Reaction R13016. No gene is listed for this step.
Step 2: N,N-Dimethylglycine <=> Sarcosine. Reaction R01564 or R01565 or R13028. No gene is listed for this step.
Step 3: Sarcosine <=> Glycine. Sarcosine + H2O + Oxygen <=> Glycine + Formaldehyde + Hydrogen peroxide (R00610, EC 1.5.3.1). Catalysed by sarcosine oxidase / L-pipecolate oxidase: 112707767, 112711114, 112772367, 112779290, 112779355.
Step 4: Glycine <=> L-Serine. Reaction R00945 (112703295, 112706127, 112714376, 112714976, 112733814, 112736246, 112743580, 112747366, 112764808, 112764960, 112783585, 112786673, 112791708, 112792644, 112796958, 112799980), as in step 6 of module M00532.
Step 5: L-Serine <=> Pyruvate. L-Serine <=> Pyruvate + Ammonia (R00220, EC 4.3.1.19). Catalysed by threonine dehydratase: 112728894, 112759169.

[Melatonin biosynthesis, plants, tryptophan => serotonin => melatonin (module M00936, partly present)]
Step 1: L-Tryptophan <=> Tryptamine. L-Tryptophan <=> Tryptamine + CO2 (R00685, EC 4.1.1.105, 4.1.1.28). Catalysed by aromatic-L-amino-acid/L-tryptophan decarboxylase: 112695153, 112726397, 112733223, 112737957, 112742213, 112758797, 112770115, 112778706.
Step 2: Tryptamine <=> Serotonin. Reaction R12659. No gene is listed for this step.
Step 3: Serotonin <=> N-Acetylserotonin. Acetyl-CoA + Serotonin <=> CoA + N-Acetylserotonin (R02911, EC 2.3.1.87). Catalysed by aralkylamine N-acetyltransferase: 112716098, 112736334, 112743881, 112790407, 112797253.
Step 4: N-Acetylserotonin <=> Melatonin. S-Adenosyl-L-methionine + N-Acetylserotonin <=> S-Adenosyl-L-homocysteine + Melatonin (R03130, EC 2.1.1.4). Catalysed by caffeic acid 3-O-methyltransferase / acetylserotonin O-methyltransferase / flavone 3'-O-methyltransferase: 112698013, 112715717, 112784538; acetylserotonin O-methyltransferase, plant: 112707104, 112714524, 112720754, 112737634, 112771759, 112783144, 112789764, 112802176.

[Phosphatidylcholine (PC) biosynthesis, choline => PC (module M00090, partly present)]
Step 1: Choline <=> Choline phosphate. ATP + Choline <=> ADP + Choline phosphate (R01021, EC 2.7.1.32). Catalysed by choline/ethanolamine kinase: 112707646, 112712479, 112716942, 112751983, 112769086, 112775913, 112782859.
Step 2: Choline phosphate <=> CDP-choline. CTP + Choline phosphate <=> Diphosphate + CDP-choline (R01890, EC 2.7.7.15). Catalysed by choline-phosphate cytidylyltransferase: 112702668, 112740875, 112741812, 112766468, 112795597, 112796503.
Step 3: CDP-choline <=> Phosphatidylcholine. Reaction R01321. No gene is listed for this step.

[Phosphatidylethanolamine (PE) biosynthesis, PA => PS => PE (module M00093, partly present)]
Step 1: Phosphatidate <=> CDP-diacylglycerol. CTP + Phosphatidate <=> Diphosphate + CDP-diacylglycerol (R01799, EC 2.7.7.41). Catalysed by phosphatidate cytidylyltransferase: 112701911, 112719901, 112741277, 112766088, 112793802, 112795977, 112795980, 112795983, 112795987, 112795988, 112795989.
Step 2: CDP-diacylglycerol <=> Phosphatidylserine. Reaction R01800. No gene is listed for this step.
Step 3: Phosphatidylserine <=> Phosphatidylethanolamine. Phosphatidylserine <=> Phosphatidylethanolamine + CO2 (R02055, EC 4.1.1.65). Catalysed by phosphatidylserine decarboxylase: 112714895, 112749635, 112783307, 112801502.

[Glycogen degradation, glycogen => glucose-6P (module M00855, partly present)]
Step 1: Starch <=> D-Glucose 1-phosphate. Starch + Orthophosphate <=> Amylose + D-Glucose 1-phosphate (R02111, EC 2.4.1.1). Catalysed by glycogen phosphorylase: 112714545, 112716471, 112720040, 112734140, 112782929, 112783864, 112791879, 112791976; 4-alpha-glucanotransferase: 112696786, 112715829, 112754644, 112754822, 112783383.
Step 2: D-Glucose 1-phosphate <=> D-Glucose 6-phosphate (R08639, EC 5.4.2.2). Catalysed by phosphoglucomutase: 112711701, 112711703, 112750634, 112779774, 112802608.

[Further reactions]
  trans-Hex-2-enoyl-CoA <=> Hexanoyl-CoA. trans-Hex-2-enoyl-CoA + NADPH + H+ <=> Hexanoyl-CoA + NADP+ (R06985, EC 1.3.1.38). Catalysed by mitochondrial enoyl-[acyl-carrier protein] reductase / trans-2-enoyl-CoA reductase: 112706748, 112771420.
  trans-Oct-2-enoyl-CoA <=> Octanoyl-CoA. Octanoyl-CoA + NADP+ <=> trans-Oct-2-enoyl-CoA + NADPH + H+ (R03776, EC 1.3.1.38). Catalysed by mitochondrial enoyl-[acyl-carrier protein] reductase / trans-2-enoyl-CoA reductase: 112706748, 112771420.
  trans-Dec-2-enoyl-CoA <=> Decanoyl-CoA. Decanoyl-CoA + NADP+ <=> trans-Dec-2-enoyl-CoA + NADPH + H+ (R04753, EC 1.3.1.38). Catalysed by mitochondrial enoyl-[acyl-carrier protein] reductase / trans-2-enoyl-CoA reductase: 112706748, 112771420.
  2-trans-Dodecenoyl-CoA <=> Lauroyl-CoA. Lauroyl-CoA + NADP+ <=> 2-trans-Dodecenoyl-CoA + NADPH + H+ (R03856, EC 1.3.1.38). Catalysed by mitochondrial enoyl-[acyl-carrier protein] reductase / trans-2-enoyl-CoA reductase: 112706748, 112771420.
  trans-Tetradec-2-enoyl-CoA <=> Tetradecanoyl-CoA. Tetradecanoyl-CoA + NADP+ <=> trans-Tetradec-2-enoyl-CoA + NADPH + H+ (R03989, EC 1.3.1.38). Catalysed by mitochondrial enoyl-[acyl-carrier protein] reductase / trans-2-enoyl-CoA reductase: 112706748, 112771420.
  trans-Hexadec-2-enoyl-CoA <=> Palmitoyl-CoA. Palmitoyl-CoA + NADP+ <=> trans-Hexadec-2-enoyl-CoA + NADPH + H+ (R01278, EC 1.3.1.38). Catalysed by mitochondrial enoyl-[acyl-carrier protein] reductase / trans-2-enoyl-CoA reductase: 112706748, 112771420.
  Zymosterol <=> Fecosterol. S-Adenosyl-L-methionine + Zymosterol <=> S-Adenosyl-L-homocysteine + Fecosterol (R04427, EC 2.1.1.41). Catalysed by sterol 24-C-methyltransferase: 112716746, 112738324, 112783834, 112790500.
  Succinate semialdehyde <=> 4-Hydroxybutanoic acid. 4-Hydroxybutanoic acid + NADP+ <=> Succinate semialdehyde + H+ + NADPH (R09281, EC 1.1.1.-). Catalysed by glyoxylate/succinic semialdehyde reductase: 112706530, 112726410, 112733328, 112771285, 114924098.
  Vindoline + Catharanthine <=> 3',4'-Anhydrovinblastine (R05858). Catalysed by peroxidase PRX1: 112747296.
  Citrate <=> Acetyl-CoA. ATP + Citrate + CoA <=> ADP + Orthophosphate + Acetyl-CoA + Oxaloacetate (R00352, EC 2.3.3.8). Catalysed by ATP citrate (pro-S)-lyase: 112695607, 112703043, 112703240, 112723172, 112741641, 112749995, 112758001, 112772217, 112796325, 112801138.
  2-Oxoglutarate <=> L-Glutamate. L-Glutamate + NADP+ + H2O <=> 2-Oxoglutarate + Ammonia + NADPH + H+ (R00248, EC 1.4.1.3, 1.4.1.4). Catalysed by glutamate dehydrogenase (NAD(P)+): 112696998, 112716863, 112720745, 112754873, 112784327, 112801963; glutamate dehydrogenase (NADP+): 112703071, 112710042, 112772586, 112775989.
  Isopentenyl phosphate <=> Isopentenyl diphosphate. ATP + Isopentenyl phosphate <=> ADP + Isopentenyl diphosphate (R10093, EC 2.7.4.26). Catalysed by isopentenyl phosphate kinase: 112750238, 112801549.
  (S)-2,3-Epoxysqualene <=> beta-Amyrin (R06469, EC 5.4.99.39). Catalysed by beta-amyrin synthase: 112740785, 112795505.
  beta-Amyrin <=> Oleanolic acid. beta-Amyrin + 3 Oxygen + 3 [Reduced NADPH---hemoprotein reductase] <=> Oleanolic acid + 3 [Oxidized NADPH---hemoprotein reductase] + 4 H2O (R10924, EC 1.14.14.126). Catalysed by beta-amyrin 28-monooxygenase: 112701162, 112723369, 112732385, 112790749.
  Delta1-Piperideine-2-carboxylate <=> L-Pipecolate. L-Pipecolate + NADP+ <=> Delta1-Piperideine-2-carboxylate + NADPH + H+ (R02203, EC 1.5.1.1). Catalysed by 1-piperideine-2-carboxylate/1-pyrroline-2-carboxylate reductase [NAD(P)H]: 112775951.
